beta-D-glucuronide and D-glucuronate degradation in an organism or community that the file does not name
Subsystem of B_producta (DriesClose/Validation-PaRMMoSaHN), a genome-scale metabolic model of an organism or community that the file does not name. It holds 8 reactions and 2 genes.

reaction | equation | compartment | EC | gene rule | PMID
rxn01457_c0: D-Galacturonate aldose-ketose-isomerase | D-Galacturonate ⇌ D-Tagaturonate | cytosol | 5.3.1.12 | OCPOBL_12740 | -
rxn15293_c0: D-Galacturonate aldose-ketose-isomerase | galacturonate ⇌ D-Tagaturonate | cytosol | 5.3.1.12 | OCPOBL_12740 | -
rxn11513_c0: beta-D-glucuronoside glucuronosohydrolase | H2O + Luteolin 7-O-[beta-D-glucuronosyl-(1->2)-beta-D-glucuronide]-4'-O-beta-D- glucuronide → Glucuronate + Luteolin 7-O-beta-D-diglucuronide | cytosol | 3.2.1.31 | OCPOBL_18500 | -
rxn01080_c0: D-glucuronate aldose-ketose-isomerase | Glucuronate ⇌ D-Fructuronate | cytosol | 5.3.1.12 | OCPOBL_12740 | -
rxn15213_c0: D-glucuronate aldose-ketose-isomerase | beta-D-Glucuronic acid ⇌ D-Fructuronate | cytosol | 5.3.1.12 | OCPOBL_12740 | -
rxn11788_c0: SN38 glucuronide glucuronosohydrolase | H2O + SN-38G → Glucuronate + SN-38 | cytosol | 3.2.1.31 | OCPOBL_18500 | -
rxn15725_c0: beta-D-glucuronoside glucuronosohydrolase | H2O + Luteolin 7-O-[beta-D-glucuronosyl-(1->2)-beta-D-glucuronide]-4'-O-beta-D- glucuronide → Luteolin 7-O-beta-D-diglucuronide + beta-D-Glucuronic acid | cytosol | 3.2.1.31 | OCPOBL_18500 | -
rxn15727_c0: SN38 glucuronide glucuronosohydrolase | H2O + SN-38G → SN-38 + beta-D-Glucuronic acid | cytosol | 3.2.1.31 | OCPOBL_18500 | -

Genes: OCPOBL_12740, OCPOBL_18500